One subsystem of Lactobacillus brevis strain BSO 310 (Tjmoutinho/Lactobacillus), a genome-scale metabolic model of Levilactobacillus brevis: 9 reactions and 12 genes.
The model file names no subsystems; reactions are grouped by the subsystem or pathway that their identifiers have in BiGG, VMH, KEGG or MetaCyc, so a group may be only a fragment of its pathway.

1. alpha,alpha-Trehalose:orthophosphate beta-D-glucosyltransferase, EC 2.4.1.64
   Phosphate + TRHL <=> D-Glucose + beta-D-Glucose 1-phosphate  (cytosol)
   Genes: (1580__SBML_DOTZSBML_DOT__peg_._1942 or 1580__SBML_DOTZSBML_DOT__peg_._2383) and 1580__SBML_DOTZSBML_DOT__peg_._1942

2. Maltose:phosphate 1-beta-D-glucosyltransferase, EC 2.4.1.8
   Phosphate + Maltose <=> D-Glucose + beta-D-Glucose 1-phosphate  (cytosol)
   Genes: (1580__SBML_DOTZSBML_DOT__peg_._1942 or 1580__SBML_DOTZSBML_DOT__peg_._2383) and 1580__SBML_DOTZSBML_DOT__peg_._1942

3. Maltodextrin glucosidase (maltotriose), EC 2.4.1.8, 3.2.1.20
   H2O + Amylotriose <=> D-Glucose + Maltose  (cytosol)
   Genes: 1580__SBML_DOTZSBML_DOT__peg_._1933

4. Dextrin 6-alpha-D-glucanohydrolase, EC 3.2.1.33
   H2O + Starch <=> D-Glucose + Amylose  (cytosol)
   Genes: 1580__SBML_DOTZSBML_DOT__peg_._1920 or 1580__SBML_DOTZSBML_DOT__peg_._922

5. alpha,alpha-Trehalose glucohydrolase, EC 3.2.1.28
   H2O + TRHL <=> 2 D-Glucose  (cytosol)
   Genes: 1580__SBML_DOTZSBML_DOT__peg_._55

6. maltose glucohydrolase, EC 3.2.1.20
   H2O + Maltose => 2 D-Glucose  (cytosol)
   Genes: 1580__SBML_DOTZSBML_DOT__peg_._1933 or (1580__SBML_DOTZSBML_DOT__peg_._2309 or 1580__SBML_DOTZSBML_DOT__peg_._56)

7. beta-D-Glucose 1-phosphate 1,6-phosphomutase, EC 5.4.2.6
   beta-D-Glucose 1-phosphate <=> beta-D-Glucose 6-phosphate  (cytosol)
   Genes: (1580__SBML_DOTZSBML_DOT__peg_._2090 or 1580__SBML_DOTZSBML_DOT__peg_._339) or (1580__SBML_DOTZSBML_DOT__peg_._2090 or 1580__SBML_DOTZSBML_DOT__peg_._339)

8. cellobiose glucohydrolase, EC 3.2.1.21
   H2O + CELB => 2 beta-D-Glucose  (cytosol)
   Genes: 1580__SBML_DOTZSBML_DOT__peg_._1466 or 1580__SBML_DOTZSBML_DOT__peg_._1620

9. cellobiose glucohydrolase, EC 3.2.1.21, 3.2.1.74
   H2O + CELB => 2 D-Glucose  (cytosol)
   Genes: 1580__SBML_DOTZSBML_DOT__peg_._1466 or 1580__SBML_DOTZSBML_DOT__peg_._1620

Genes: 1580__SBML_DOTZSBML_DOT__peg_._1933, 1580__SBML_DOTZSBML_DOT__peg_._2309, 1580__SBML_DOTZSBML_DOT__peg_._56, 1580__SBML_DOTZSBML_DOT__peg_._1942, 1580__SBML_DOTZSBML_DOT__peg_._2383, 1580__SBML_DOTZSBML_DOT__peg_._1466, 1580__SBML_DOTZSBML_DOT__peg_._1620, 1580__SBML_DOTZSBML_DOT__peg_._2090, 1580__SBML_DOTZSBML_DOT__peg_._339, 1580__SBML_DOTZSBML_DOT__peg_._1920, 1580__SBML_DOTZSBML_DOT__peg_._922, 1580__SBML_DOTZSBML_DOT__peg_._55

Subsystem: Starch and sucrose metabolism